filtered-Reactions.tbl (DriesClose/Validation-PaRMMoSaHN): coumarin biosynthesis (via 2-coumarate)
Organism: an organism or community that the file does not name
15 reactions and 2 genes.

1. cellobiose glucohydrolase (rxn00020_c0), EC 3.2.1.21
   H2O + CELB → 2 beta-D-Glucose  (cytosol)
   Genes: KMAKEL_01810 or KMAKEL_02920

2. cellobiose glucohydrolase (rxn00222_c0), EC 3.2.1.21
   H2O + CELB → 2 D-Glucose  (cytosol)
   Genes: KMAKEL_01810 or KMAKEL_02920

3. beta-glucosidase (methyl-alpha-D-glucoside) (rxn09978_c0), EC 3.2.1.21
   H2O + alpha-Methyl-D-glucoside ⇌ D-Glucose + Methanol  (cytosol)
   Genes: KMAKEL_01810 or KMAKEL_02920

4. beta-glucosidase (rxn09979_c0), EC 3.2.1.21
   H2O + beta-Methylglucoside ⇌ D-Glucose + Methanol  (cytosol)
   Genes: KMAKEL_01810 or KMAKEL_02920

5. beta-D-Glucosyl-2-coumarinate glucohydrolase (rxn03402_c0), EC 3.2.1.21
   H2O + beta-D-Glucosyl-2-coumarinate → D-Glucose + 2-Coumarinate  (cytosol)
   Genes: KMAKEL_01810 or KMAKEL_02920

6. D-Glucoside glucohydrolase (rxn06403_c0), EC 3.2.1.21
   H2O + D-Glucoside → D-Glucose + ROH  (cytosol)
   Genes: KMAKEL_01810 or KMAKEL_02920

7. Cyanoglycoside glucohydrolase (rxn06823_c0), EC 3.2.1.21
   H2O + Cyanoglycoside → D-Glucose + Cyanohydrin  (cytosol)
   Genes: KMAKEL_01810 or KMAKEL_02920
   KEGG R04949; MetaNetX MNXR109242

8. cellobiose glucohydrolase (rxn15007_c0), EC 3.2.1.21
   H2O + beta-Cellobiose → 2 beta-D-Glucose  (cytosol)
   Genes: KMAKEL_01810 or KMAKEL_02920

9. cellobiose glucohydrolase (rxn15033_c0), EC 3.2.1.21
   H2O + alpha-Cellobiose → 2 ALPHA-D-GLUCOSE  (cytosol)
   Genes: KMAKEL_01810 or KMAKEL_02920

10. Cyanoglycoside glucohydrolase (rxn15501_c0), EC 3.2.1.21
   H2O + Cyanoglycoside → beta-D-Glucose + Cyanohydrin  (cytosol)
   Genes: KMAKEL_01810 or KMAKEL_02920

11. Cyanoglycoside glucohydrolase (rxn15502_c0), EC 3.2.1.21
   H2O + Cyanoglycoside → Cyanohydrin + ALPHA-D-GLUCOSE  (cytosol)
   Genes: KMAKEL_01810 or KMAKEL_02920

12. beta-D-Glucosyl-2-coumarinate glucohydrolase (rxn15505_c0), EC 3.2.1.21
   H2O + beta-D-Glucosyl-2-coumarinate → beta-D-Glucose + 2-Coumarinate  (cytosol)
   Genes: KMAKEL_01810 or KMAKEL_02920

13. beta-D-Glucosyl-2-coumarinate glucohydrolase (rxn15506_c0), EC 3.2.1.21
   H2O + beta-D-Glucosyl-2-coumarinate → 2-Coumarinate + ALPHA-D-GLUCOSE  (cytosol)
   Genes: KMAKEL_01810 or KMAKEL_02920

14. 1,4-beta-D-Glucan glucohydrolase (rxn15575_c0), EC 3.2.1.21
   H2O + Cellulose → beta-D-Glucose  (cytosol)
   Genes: KMAKEL_01810 or KMAKEL_02920

15. Extracellular cellulose degradation (rxn90112_c0), EC 3.2.1.21
   499 H2O + Cellulose-e0 → 500 D-Glucose  (extracellular space)
   Genes: KMAKEL_01810 or KMAKEL_02920

Genes: KMAKEL_01810, KMAKEL_02920